Organism: Rattus norvegicus
Category: Metabolic

Description:
A triglyceride (TG, triacylglycerol, TAG, or triacylglyceride) is an ester derived from glycerol and three fatty acids. Triglycerides are the main constituents of body fat in humans and other animals, as well as vegetable fat. They are also present in the blood to enable the bidirectional transference of adipose fat and blood glucose from the liver, and are a major component of human skin oils (Wikipedia). De novo biosynthesis of triglycerides is also known as the phosphatidic acid pathway, and it is mainly associated with the liver and adipose tissue. All membrane-localized enzymes are coloured dark green in the image. First, dihydroxyacetone phosphate (or glycerone phosphate) from glycolysis is used by the cytosolic enzyme glycerol-3-phosphate dehydrogenase [NAD(+)] to synthesize sn-glycerol 3-phosphate. Second, the mitochondrial outer membrane enzyme glycerol-3-phosphate acyltransferase esterifies an acyl-group to the sn-1 position of sn-glycerol 3-phosphate to form 1-acyl-sn-glycerol 3-phosphate (lysophosphatidic acid or LPA). The next three steps are localized to the endoplasmic reticulum membrane. The enzyme 1-acyl-sn-glycerol-3-phosphate acyltransferase converts LPA into phosphatidic acid (1,2-diacyl-sn-glycerol 3-phosphate) by esterifying an acyl-group to the sn-2 position of the glycerol backbone. Next, magnesium-dependent phosphatidate phosphatase catalyzes the conversion of phosphatidic acid into diacylglycerol. Last, the enzyme diacylglycerol O-acyltransferase synthesizes triacylglycerol from diacylglycerol and a fatty acyl-CoA.

Steps:
1. NADH + Dihydroxyacetone phosphate + Hydrogen Ion => NAD + Glycerol 3-phosphate; enzyme: Glycerol-3-phosphate dehydrogenase [NAD(+)], cytoplasmic (Gpd1l)
2. Octanoyl-CoA + Glycerol 3-phosphate => Coenzyme A + LPA(8:0/0:0); enzyme: Glycerol-3-phosphate acyltransferase 2, mitochondrial (Gpat2)
3. Transport: LPA(8:0/0:0) [Mitochondrial Outer Membrane] => LPA(8:0/0:0) [Endoplasmic Reticulum Membrane]
4. LPA(8:0/0:0) + Isoheptadecanoyl-CoA => Coenzyme A + PA(8:0/i-17:0); enzyme: 1-acylglycerol-3-phosphate O-acyltransferase 1
5. Water + PA(8:0/i-17:0) => DG(8:0/i-17:0/0:0) + Phosphate; enzyme: Lipin 2
6. DG(8:0/i-17:0/0:0) + Isoheptadecanoyl-CoA => Coenzyme A + TG(8:0/i-17:0/i-17:0); enzyme: Diacylglycerol O-acyltransferase (Dgat1)

Linked pathways:
Glycolysis via Dihydroxyacetone phosphate

Proteins:
Glycerol-3-phosphate dehydrogenase [NAD(+)] (Gpd1l, D3ZAP9); Glycerol-3-phosphate acyltransferase 2, mitochondrial (Gpat2, D3ZI76); 1-acylglycerol-3-phosphate O-acyltransferase 1; Lipin 2; Diacylglycerol O-acyltransferase 1 (Dgat1, Q9ERM3)

Metabolites:
Coenzyme A; DG(8:0/i-17:0/0:0); Dihydroxyacetone phosphate; Glycerol 3-phosphate; Hydrogen Ion; Isoheptadecanoyl-CoA; LPA(8:0/0:0); NAD; NADH; Octanoyl-CoA; PA(8:0/i-17:0); Phosphate; TG(8:0/i-17:0/i-17:0); Water

Pathway: De Novo Triacylglycerol Biosynthesis TG(8:0/i-17:0/i-17:0) (SMP0106632, PW107673)